Shewanella_sediminis_HAW-EB3_SEED_model (yw595/SEED): Mevalonate Branch of Isoprenoid Biosynthesis
Organism: Shewanella sediminis
9 reactions and 7 genes.

reaction | equation | compartment | EC | gene rule | PMID
1-Deoxy-D-xylulose-5-phosphate pyruvate-lyase (carboxylating) | Pyruvate + H+ + Glyceraldehyde3-phosphate -> CO2 + 1-deoxy-D-xylulose5-phosphate | cytosol | 2.2.1.7 | peg.2944 | -
1-Deoxy-D-xylulose-5-phosphate isomeroreductase | NADP + 2-C-methyl-D-erythritol4-phosphate <-> NADPH + H+ + 1-deoxy-D-xylulose5-phosphate | cytosol | 1.1.1.267 | peg.2789 | -
isopentenyl-diphosphate:NAD(P)+ oxidoreductase | NADPH + H+ + 1-Hydroxy-2-methyl-2-butenyl 4-diphosphate -> H2O + NADP + Isopentenyldiphosphate | cytosol | 1.17.1.2 | peg.1052 | -
di-trans,poly-cis-Decaprenyl-diphosphate:isopentenyl-diphosphate | 7 Isopentenyldiphosphate + trans,trans,cis-Geranylgeranyl diphosphate -> 7 PPi + Bactoprenyl diphosphate | cytosol | 2.5.1.31 | peg.2791 | -
Farnesyl diphosphate:Isopentenyl diphosphate farnesyl transferase | Isopentenyldiphosphate + Farnesyldiphosphate -> PPi + trans,trans,cis-Geranylgeranyl diphosphate | cytosol | 2.5.1.- | peg.2791 | -
dimethyallyl diphosphate:NADP+ oxidoreductase | NADPH + H+ + 1-Hydroxy-2-methyl-2-butenyl 4-diphosphate -> H2O + NADP + DMAPP | cytosol | 1.17.1.2 | peg.1052 | -
CTP: 2-C-Methyl-D-erythritol 4-phosphate cytidylyltransferase | CTP + 2-C-methyl-D-erythritol4-phosphate <-> PPi + 4--cytidine5-diphospho-2-C-methyl-D-erythritol | cytosol | 2.7.7.60 | peg.1134 | -
ATP: 4-(Cytidine 5'-diphospho)-2-C-methyl-D-erythritol | ATP + 4--cytidine5-diphospho-2-C-methyl-D-erythritol <-> ADP + 2-phospho-4--cytidine5-diphospho-2-C-methyl-D-erythritol | cytosol | 2.7.1.148 | peg.3069 | -
2-Phospho-4-(cytidine 5'-diphospho)-2-C-methyl-D-erythritol | 2-phospho-4--cytidine5-diphospho-2-C-methyl-D-erythritol <-> CMP + 2-C-methyl-D-erythritol2-4-cyclodiphosphate | cytosol | 4.6.1.12 | peg.1135 | -